One subsystem of AGORA 1.03 Pseudomonas stutzeri DSM 4166, a genome-scale metabolic model of Pseudomonas stutzeri DSM 4166: 18 reactions and 11 genes.

1. 1-deoxy-D-xylulose 5-phosphate synthase, EC 2.2.1.7
   Glyceraldehyde 3-phosphate + H+ + pyruvate => CO2 + 1-deoxy-D-xylulose 5-phosphate  (cytosol)
   Genes: 996285.3.peg.3800

2. 1-deoxy-D-xylulose reductoisomerase, reversible
   1-deoxy-D-xylulose 5-phosphate + H+ + NADPH <=> 2-C-methyl-D-erythritol 4-phosphate + NADP+  (cytosol)
   Genes: g.3863.peg.396

3. 2-C-methyl-D-erythritol 4-phosphate cytidylyltransferase, EC 2.7.7.60
   2-C-methyl-D-erythritol 4-phosphate + CTP + H+ => 4-(cytidine 5-diphospho)-2-C-methyl-D-erythritol + Diphosphate  (cytosol)
   Genes: g.3863.peg.499

4. 4-(cytidine 5-diphospho)-2-C-methyl-D-erythritol kinase, EC 2.7.1.148
   4-(cytidine 5-diphospho)-2-C-methyl-D-erythritol + ATP => 2-phospho-4-(cytidine 5-diphospho)-2-C-methyl-D-erythritol + ADP + H+  (cytosol)
   Genes: g.3863.peg.2670

5. 2-C-methyl-D-erythritol 2,4-cyclodiphosphate synthase, EC 4.6.1.12
   2-phospho-4-(cytidine 5-diphospho)-2-C-methyl-D-erythritol => 2-C-methyl-D-erythritol 2,4-cyclodiphosphate + CMP  (cytosol)
   Genes: g.3863.peg.111

6. 2C-methyl-D-erythritol 2,4 cyclodiphosphate dehydratase
   2-C-methyl-D-erythritol 2,4-cyclodiphosphate + NADH => 1-hydroxy-2-methyl-2-(E)-butenyl 4-diphosphate + H2O + NAD+  (cytosol)
   Genes: g.3863.peg.2242

7. 1-hydroxy-2-methyl-2-(E)-butenyl 4-diphosphate reductase (dmpp), EC 1.17.1.2
   1-hydroxy-2-methyl-2-(E)-butenyl 4-diphosphate + H+ + NADH => Dimethylallyl diphosphate + H2O + NAD+  (cytosol)
   Genes: g.3863.peg.4018

8. 4-hydroxy-3-methylbut-2-enyl diphosphate reductase (NADP), reversible
   1-hydroxy-2-methyl-2-(E)-butenyl 4-diphosphate + H+ + NADPH <=> Dimethylallyl diphosphate + H2O + NADP+  (cytosol)
   Genes: g.3863.peg.4018

9. 1-hydroxy-2-methyl-2-(E)-butenyl 4-diphosphate reductase (ipdp), EC 1.17.1.2
   1-hydroxy-2-methyl-2-(E)-butenyl 4-diphosphate + H+ + NADH => H2O + Isopentenyl diphosphate + NAD+  (cytosol)
   Genes: g.3863.peg.4018

10. geranylgeranyltranstransferase, EC 2.5.1.81
   2-trans,6-trans,10-trans-geranylgeranyl diphosphate(3-) + Isopentenyl diphosphate => all-trans-Pentaprenyl diphosphate + Diphosphate  (cytosol)
   Genes: g.3863.peg.3481 or g.3863.peg.4224 or g.3863.peg.3676

11. trans-pentaprenyltranstransferase, EC 2.5.1.-
   Isopentenyl diphosphate + all-trans-Pentaprenyl diphosphate => all-trans-Hexaprenyl diphosphate + Diphosphate  (cytosol)
   Genes: g.3863.peg.3481 or g.3863.peg.3676 or g.3863.peg.4224

12. trans-hexaprenyltranstransferase, EC 2.5.1.-
   all-trans-Hexaprenyl diphosphate + Isopentenyl diphosphate => all-trans-Heptaprenyl diphosphate + Diphosphate  (cytosol)
   Genes: g.3863.peg.3676 or g.3863.peg.4224 or g.3863.peg.3481

13. all-trans-Heptaprenyltransferase
   all-trans-Heptaprenyl diphosphate + Isopentenyl diphosphate => all-trans-Octaprenyl diphosphate + Diphosphate  (cytosol)
   Genes: g.3863.peg.4224 or g.3863.peg.3676 or g.3863.peg.3481

14. prenyl transferase
   Farnesyl diphosphate + 4 Isopentenyl diphosphate => all-trans-Heptaprenyl diphosphate + 4 Diphosphate  (cytosol)

15. isopentenyl-diphosphateNAD(P)+ oxidoreductase
   1-hydroxy-2-methyl-2-(E)-butenyl 4-diphosphate + H+ + NADPH => H2O + Isopentenyl diphosphate + NADP+  (cytosol)
   Genes: g.3863.peg.4018

16. geranylgeranyltransferase
   2 2-trans,6-trans,10-trans-geranylgeranyl diphosphate(3-) <=> Prephytoene diphosphate + Diphosphate  (cytosol)
   Genes: g.3863.peg.3952

17. geranylgeranyltransferase
   Prephytoene diphosphate <=> Phytoene + Diphosphate  (cytosol)
   Genes: g.3863.peg.3952

18. geranylgeranyltransferase
   Prephytoene diphosphate <=> 15-cis-Phytoene + Diphosphate  (cytosol)
   Genes: g.3863.peg.3952

Subsystem: Terpenoid backbone biosynthesis